SRR22360822_bin.23 (ParkinsonLab/Chicken_microbiome): toluene degradation to benzoate
Organism: an organism or community that the file does not name
8 reactions and 2 genes.

- H2O + NAD + p-Hydroxybenzaldehyde ⇌ 2 H+ + NADH + 4-Hydroxybenzoate in the cytosol. 4-hydroxybenzaldehyde:NAD+ oxidoreductase (EC 1.2.1.28), encoded by k141_61349_5976_4702. KEGG R01293; MetaNetX MNXR105209.
- H2O + NAD + Benzaldehyde ⇌ 2 H+ + NADH + Benzoate in the cytosol. Benzaldehyde:NAD+ oxidoreductase (EC 1.2.1.28), encoded by k141_61349_5976_4702. KEGG R01419, R01486; MetaNetX MNXR96365.
- NAD + 2-phenylethanol ⇌ H+ + NADH + alpha-Tolualdehyde in the cytosol. Phenylethylalcohol:NAD+ oxidoreductase (EC 1.1.1.1), encoded by k141_61349_7085_6057. KEGG R02611; MetaNetX MNXR95722.
- NAD + Tyrosol ⇌ H+ + NADH + 4-Hydroxyphenylacetaldehyde in the cytosol. 4-Hydroxyphenylethanol:NAD+ oxidoreductase (EC 1.1.1.1), encoded by k141_61349_7085_6057. KEGG R04304; MetaNetX MNXR108795.
- H2O + NADP + p-Tolualdehyde ⇌ 2 H+ + NADPH + Toluate in the cytosol. p-Methylbenzaldehyde:NADP+ oxidoreductase (EC 1.2.1.7), encoded by k141_61349_5976_4702. KEGG R05289; MetaNetX MNXR109459.
- H2O + NADP + o-Tolualdehyde ⇌ 2 H+ + NADPH + o-Toluate in the cytosol. rxn03934 (EC 1.2.1.7), encoded by k141_61349_5976_4702. KEGG R05663; MetaNetX MNXR109745.
- H2O + NADP + m-Tolualdehyde ⇌ 2 H+ + NADPH + m-toluate in the cytosol. rxn03935 (EC 1.2.1.7), encoded by k141_61349_5976_4702. KEGG R05664; MetaNetX MNXR109746.
- H2O + NAD + 3-Hydroxybenzaldehyde ⇌ 2 H+ + NADH + 3-Hydroxybenzoate in the cytosol. 3-hydroxybenzaldehyde:NAD+ oxidoreductase (EC 1.2.1.28), encoded by k141_61349_5976_4702. KEGG R07667; MetaNetX MNXR111262.

Genes: k141_61349_5976_4702, k141_61349_7085_6057